One subsystem of AGORA2 Aeromonas dhakensis 173, a genome-scale metabolic model of Aeromonas dhakensis 173, version 2.01: 45 reactions and 59 genes.

1. (S)-2-methylbutanoyl-CoA:enzyme N6-(dihydrolipoyl)lysine S-(2-methylbutanoyl)transferase, EC 2.3.1.168
   2-methylbutanoyl-CoA(4-) + dihydrolipoamide <=> S-(2-Methylbutanoyl)-dihydrolipoamide + CoA  (cytosol)
   Genes: F879_RS0102070

2. 3-methylbutanoyl-CoA:enzyme N6-(dihydrolipoyl)lysine, EC 2.3.1.168
   dihydrolipoamide + Isovaleryl-CoA <=> S-(2-Methylbutanoyl)-dihydrolipoamide + CoA  (cytosol)
   Genes: F879_RS0102070

3. LPAMMBT2, EC 1.2.4.4
   2-Methyl-1-hydroxybutyl-TPP + lipoamide <=> S-(2-Methylbutanoyl)-dihydrolipoamide + Thiamine diphosphate  (cytosol)
   Genes: F879_RS0102075 and (F879_RS0102080 or F879_RS0102075)

4. Branched-chain alpha-keto acid dehydrogenase, E1 component, beta subunit (EC 1.2.4.4)
   3-methyl-2-oxobutanoate + H+ + Thiamine diphosphate => 2-Methyl-1-hydroxypropyl-TPP + CO2  (cytosol)
   Genes: (F879_RS0102080 or F879_RS0102075) and F879_RS0102075

5. LPAMMPT, EC 1.2.4.4
   2-Methyl-1-hydroxypropyl-TPP + lipoamide <=> S-(2-Methylpropanoyl)-dihydrolipoamide + Thiamine diphosphate  (cytosol)
   Genes: (F879_RS0102080 or F879_RS0102075) and F879_RS0102075

6. 2-methylpropanoyl-coa[c]:enzyme N6-(dihydrolipoyl)lysine, EC 2.3.1.168
   dihydrolipoamide + isobutyryl-CoA(4-) <=> S-(2-Methylpropanoyl)-dihydrolipoamide + CoA  (cytosol)
   Genes: F879_RS0102070

7. 3 methyl 2 oxopentanoate decarboxylase, EC 1.2.4.4
   3-methyl-2-oxopentanoate + H+ + Thiamine diphosphate => 2-Methyl-1-hydroxybutyl-TPP + CO2  (cytosol)
   Genes: F879_RS0102075 and (F879_RS0102075 or F879_RS0102080)

8. 4-methyl-2-oxopentanoate decarboxylase, EC 1.2.4.4
   4-methyl-2-oxopentanoate + H+ + Thiamine diphosphate => 3-Methyl-1-hydroxybutyl-TPP + CO2  (cytosol)
   Genes: (F879_RS0102080 or F879_RS0102075) and F879_RS0102075

9. LPAMMBT, EC 1.2.4.4
   3-Methyl-1-hydroxybutyl-TPP + lipoamide <=> S-(3-Methylbutanoyl)-dihydrolipoamide + Thiamine diphosphate  (cytosol)
   Genes: (F879_RS0102080 or F879_RS0102075) and F879_RS0102075

10. (S)-2-Aceto-2-hydroxybutanoate pyruvate-lyase (carboxylating), EC 2.2.1.6
   2-Oxobutanoate + Hydroxy ethyl Thiamin diphosphate <=> (S)-2-Aceto-2-hydroxybutanoate + Thiamine diphosphate  (cytosol)
   Genes: 1268076.3.1254_6.peg or 1268076.3.1255_7.peg or 1268076.3.1846_6.peg or 1268076.3.1847_7.peg

11. (S)-2-Aceto-2-hydroxybutanoate isomerase, EC 1.1.1.86, 5.4.99.3
   (S)-2-Aceto-2-hydroxybutanoate <=> (R)-3-Hydroxy-3-methyl-2-oxopentanoate  (cytosol)
   Genes: (WP_017780811.1 or F879_RS0120000) or (WP_017780811.1 or F879_RS0120000)

12. (R)-2,3-Dihydroxy-3-methylpentanoate:NADP+ oxidoreductase, EC 1.1.1.86
   (R)-2,3-Dihydroxy-3-methylpentanoate + NADP+ <=> (R)-3-Hydroxy-3-methyl-2-oxopentanoate + H+ + NADPH  (cytosol)
   Genes: (WP_017780811.1 or F879_RS0120000) or (F879_RS0120000 or WP_017780811.1)

13. ketol-acid reductoisomerase (2-Acetolactate), EC 1.1.1.86
   (S)-2-Aceto-2-hydroxybutanoate + H+ + NADPH <=> (R)-2,3-Dihydroxy-3-methylpentanoate + NADP+  (cytosol)
   Genes: 1268076.3.3948.peg

14. Dihydroxy-acid dehydratase (2,3-dihydroxy-3-methylpentanoate), EC 4.2.1.9
   (R)-2,3-Dihydroxy-3-methylpentanoate => 3-methyl-2-oxopentanoate + H2O  (cytosol)
   Genes: 1268076.3.1849.peg

15. Isoleucine Transaminase, EC 2.6.1.42
   2-Oxoglutarate + L-isoleucine <=> 3-methyl-2-oxopentanoate + L-glutamate  (cytosol)
   Genes: 1268076.3.1848_18.peg

16. Leucine Transaminase, EC 2.6.1.42, 2.6.1.6, 2.6.1.67
   2-Oxoglutarate + L-leucine <=> 4-methyl-2-oxopentanoate + L-glutamate  (cytosol)
   Genes: 1268076.3.1848_18.peg

17. Valine Transaminase, EC 2.6.1.42, 2.6.1.6
   2-Oxoglutarate + L-valine <=> 3-methyl-2-oxobutanoate + L-glutamate  (cytosol)
   Genes: 1268076.3.1848_18.peg

18. 3-methyl-2-oxobutanoate synthase, EC 2.3.3.13, 4.1.3.12
   3-Carboxy-3-hydroxy-4-methylpentanoate + CoA + H+ <=> 3-methyl-2-oxobutanoate + Acetyl-CoA + H2O  (cytosol)
   Genes: 1268076.3.1249.peg or 1268076.3.3869.peg

19. Valine-pyruvate aminotransferase, reversible, EC 2.6.1.66
   Pyruvate + L-valine <=> 3-methyl-2-oxobutanoate + L-alanine  (cytosol)
   Genes: 1268076.3.3197.peg

20. pyruvatethiamin diphosphate acetaldehydetransferase, EC 2.2.1.6
   H+ + Pyruvate + Thiamine diphosphate => CO2 + Hydroxy ethyl Thiamin diphosphate  (cytosol)
   Genes: ((F879_RS0109365 or F879_RS0106355 or WP_005304342.1) and (F879_RS0106350 or F879_RS0109360)) or F879_RS0111990 or F879_RS0105980 or (WP_005306810.1 or WP_017779826.1 or WP_017781079.1)

21. 2-Acetolactate pyruvate-lyase (carboxylating), EC 2.2.1.6
   (S)-2-Acetolactate + Thiamine diphosphate <=> Hydroxy ethyl Thiamin diphosphate + Pyruvate  (cytosol)
   Genes: 1268076.3.1254_6.peg or 1268076.3.1255_7.peg or 1268076.3.1846_6.peg or 1268076.3.1847_7.peg

22. acetolactate synthase, EC 2.2.1.6
   H+ + 2 Pyruvate => (S)-2-Acetolactate + CO2  (cytosol)
   Genes: WP_005306810.1 or WP_017779826.1 or WP_017781079.1

23. (S)-2-Acetolactate isomerase, EC 5.4.99.3, 1.1.1.86
   (S)-2-Acetolactate <=> 2-Oxo-3-hydroxyisovalerate  (cytosol)
   Genes: 1268076.3.3948.peg

24. ketol-acid reductoisomerase (2,3-dihydroxy-3-methylbutanoate), EC 1.1.1.86
   (R)-2,3-Dihydroxy-3-methylbutanoate + NADP+ <=> 2-Oxo-3-hydroxyisovalerate + H+ + NADPH  (cytosol)
   Genes: 1268076.3.3948.peg

25. ketol-acid reductoisomerase (2,3-dihydroxy-3-methylbutanoate), EC 1.1.1.86
   (R)-2,3-Dihydroxy-3-methylbutanoate + NADP+ <=> (S)-2-Acetolactate + H+ + NADPH  (cytosol)
   Genes: 1268076.3.3948.peg

26. Lipoamide synthase, EC 1.2.4.1
   S-Acetyldihydrolipoamide + Thiamine diphosphate => Hydroxy ethyl Thiamin diphosphate + lipoamide  (cytosol)
   Genes: F879_RS0105980

27. (S)-2-methylbutanoyl-coa[c]:acceptor 2,3-oxidoreductase, EC 1.3.8.1, 1.3.8.7, 1.3.99.12
   2-methylbutanoyl-CoA(4-) + FAD <=> 2-methylcrotonoyl-CoA(4-) + FADH2  (cytosol)
   Genes: F879_RS0110780

28. (S)-2-methylbutanoyl-CoA:oxygen 2,3-oxidoreductase, EC 1.3.8.1
   2 2-methylbutanoyl-CoA(4-) + O2 => 2 2-methylcrotonoyl-CoA(4-) + 2 H2O  (cytosol)
   Genes: F879_RS0107565 or F879_RS0115210

29. 3-Methylbutanoyl-CoA:(acceptor) 2,3-oxidoreductase, EC 1.3.8.4
   FAD + Isovaleryl-CoA <=> 3-methylbut-2-enoyl-CoA(4-) + FADH2  (cytosol)
   Genes: WP_017780629.1 or F879_RS0110770 or WP_017779676.1

30. Methylcrotonyl-CoA carboxylase, EC 6.4.1.4
   3-methylbut-2-enoyl-CoA(4-) + ATP + Bicarbonate <=> trans-3-methylglutaconyl-CoA(5-) + ADP + H+ + phosphate  (cytosol)
   Genes: F879_RS0110755 or (unknown gene and F879_RS0110765)

31. (S)-3-Hydroxy-3-methylglutaryl-CoA hydro-lyase, EC 4.2.1.18
   Hydroxymethylglutaryl-CoA <=> trans-3-methylglutaconyl-CoA(5-) + H2O  (cytosol)
   Genes: F879_RS0110760 or F879_RS0110760

32. L-2-aminohexanedioate:L-cysteine:L-valine ligase (AMP-forming, valine-inverting)
   L-2-aminoadipate(1-) + 3 ATP + L-cysteine + H2O + L-valine <=> 3 AMP + delta(L-2-Aminoadipyl)-L-cysteinyl-D-valine + 3 H+ + 3 Diphosphate  (cytosol)
   Genes: WP_017778460.1

33. (2S)-alpha-Leucine 2,3-aminomutase
   L-leucine <=> (3R)-beta-Leucine  (cytosol)
   Genes: WP_017778916.1 or F879_RS0116575 or WP_017780370.1

34. dihydroxy-acid dehydratase (2,3-dihydroxy-3-methylbutanoate), EC 4.2.1.9
   (R)-2,3-Dihydroxy-3-methylbutanoate => 3-methyl-2-oxobutanoate + H2O  (cytosol)
   Genes: 1268076.3.1849.peg

35. 3 hydroxyisobutyrate dehydrogenase, EC 1.1.1.31
   3-hydroxy-2-methylpropanoate + NAD+ => 2-methyl-3-oxopropanoate + H+ + NADH  (cytosol)
   Genes: (WP_017779205.1 or F879_RS0110795 or WP_017779680.1) or (F879_RS0121510 or F879_RS0118445) or (WP_017779205.1 or F879_RS0110795 or WP_017779680.1)

36. methylmalonate-semialdehyde dehydrogenase, EC 1.2.1.27
   2-methyl-3-oxopropanoate + CoA + NAD+ => CO2 + NADH + Propanoyl-CoA  (cytosol)
   Genes: F879_RS0102610 or F879_RS0110775

37. 2-Methylpropanoyl-coa[c]:(acceptor) 2,3-oxidoreductase, EC 1.3.8.1, 1.3.8.7, 1.3.99.12
   FAD + isobutyryl-CoA(4-) <=> 2-Methylprop-2-enoyl-CoA + FADH2  (cytosol)
   Genes: F879_RS0110780

38. (2R,3S)-3-methylmalate:NAD+ oxidoreductase
   D-erythro-3-Methylmalate + NAD+ => 2-Oxobutanoate + CO2 + NADH  (cytosol)
   Genes: 1268076.3.1248.peg

39. 3-isopropylmalate dehydrogenase (EC 1.1.1.85)
   3-Carboxy-2-hydroxy-4-methylpentanoate + NAD+ <=> 3-Carboxy-4-methyl-2-oxopentanoate + H+ + NADH  (cytosol)
   Genes: 1268076.3.1248.peg

40. 2-Oxo-4-methyl-3-carboxypentanoate decarboxylation, EC 1.1.1.85
   3-Carboxy-4-methyl-2-oxopentanoate + H+ => 4-methyl-2-oxopentanoate + CO2  (cytosol)

41. 3-isopropylmalate dehydratase, EC 4.2.1.33
   3-Carboxy-2-hydroxy-4-methylpentanoate <=> 2-Isopropylmaleate + H2O  (cytosol)
   Genes: 1268076.3.1246_16.peg or 1268076.3.1247_15.peg

42. 2-isopropylmalate hydratase, EC 4.2.1.33
   2-Isopropylmaleate + H2O <=> 3-Carboxy-3-hydroxy-4-methylpentanoate  (cytosol)
   Genes: 1268076.3.1246_16.peg or 1268076.3.1247_15.peg

43. 2-Methylacetyl-CoA thiolase, EC 2.3.1.16
   2-methylacetoacetyl-CoA(4-) + CoA => Acetyl-CoA + Propanoyl-CoA  (cytosol)
   Genes: WP_010633895.1 or WP_017780602.1 or F879_RS0121515 or F879_RS0118440

44. (2R,3S)-2-methylmalyl-CoA hydro-lyase (2-methylfumaryl-CoA-forming)
   L-erythro-3-Methylmalyl-CoA <=> H2O + H+ + Mesaconyl-CoA  (cytosol)
   Genes: F879_RS0118445 or F879_RS0121510 or WP_026141442.1 or WP_017780192.1 or F879_RS0110710 or F879_RS0117305 or F879_RS0110785 or WP_017779666.1 or WP_017779678.1

45. methylmalonate-semialdehyde dehydrogenase (malonic semialdehyde), EC 1.2.1.27
   CoA + 3-oxopropanoate + NAD+ => Acetyl-CoA + CO2 + NADH  (cytosol)
   Genes: F879_RS0102610 or F879_RS0110775

Genes: WP_017780811.1, F879_RS0120000, F879_RS0102070, F879_RS0110780, F879_RS0102080, F879_RS0102075, 1268076.3.1249.peg, 1268076.3.3869.peg, 1268076.3.1254_6.peg, 1268076.3.1255_7.peg, 1268076.3.1846_6.peg, 1268076.3.1847_7.peg, WP_005306810.1, WP_017779826.1, WP_017781079.1, F879_RS0109365, F879_RS0106355, WP_005304342.1, F879_RS0106350, F879_RS0109360, F879_RS0111990, F879_RS0105980, F879_RS0107565, F879_RS0115210, WP_017780629.1, F879_RS0110770, WP_017779676.1, WP_017778460.1, 1268076.3.3948.peg, WP_017778916.1, F879_RS0116575, WP_017780370.1, 1268076.3.1849.peg, WP_017779205.1, F879_RS0110795, WP_017779680.1, F879_RS0121510, F879_RS0118445, 1268076.3.1848_18.peg, 1268076.3.1248.peg, 1268076.3.1246_16.peg, 1268076.3.1247_15.peg, WP_010633895.1, WP_017780602.1, F879_RS0121515, F879_RS0118440, F879_RS0110755, F879_RS0110765, F879_RS0110760, WP_026141442.1, WP_017780192.1, F879_RS0110710, F879_RS0117305, F879_RS0110785, WP_017779666.1, WP_017779678.1, F879_RS0102610, F879_RS0110775, 1268076.3.3197.peg

Subsystem: Valine, leucine, and isoleucine metabolism